A KEGG organism pathway
Organism: Shigella dysenteriae Sd197 (Prokaryotes > Bacteria > Enterobacteria > Shigella)
Genes are placed on KEGG's reference pathway by orthology. The organism may not use every step.

## Genes
  rpsA (SDY_2347): 30S ribosomal subunit protein S1 [K02945]
  rpsB (SDY_0185): 30S ribosomal subunit protein S2 [K02967]
  rpsC (SDY_3490): 30S ribosomal subunit protein S3 [K02982]
  rpsD (SDY_3472): 30S ribosomal subunit protein S4 [K02986]
  rpsE (SDY_3479): 30S ribosomal subunit protein S5 [K02988]
  rpsF (SDY_4369): 30S ribosomal subunit protein S6 [K02990]
  rpsG (SDY_3502): 30S ribosomal subunit protein S7 [K02992]
  rpsH (SDY_3482): 30S ribosomal subunit protein S8, and regulator [K02994]
  rpsI (SDY_3406): 30S ribosomal subunit protein S9 [K02996]
  rpsJ (SDY_3497): 30S ribosomal subunit protein S10 [K02946]
  rpsK (SDY_3473): 30S ribosomal subunit protein S11 [K02948]
  rpsL (SDY_3503): 30S ribosomal subunit protein S12 [K02950]
  rpsM (SDY_3474): 30S ribosomal subunit protein S13 [K02952]
  rpsN (SDY_3483): 30S ribosomal subunit protein S14 [K02954]
  rpsO (SDY_3344): 30S ribosomal subunit protein S15 [K02956]
  rpsP (SDY_2783): 30S ribosomal subunit protein S16 [K02959]
  rpsQ (SDY_3487): 30S ribosomal subunit protein S17 [K02961]
  rpsR (SDY_4371): 30S ribosomal subunit protein S18 [K02963]
  rpsS (SDY_3492): 30S ribosomal subunit protein S19 [K02965]
  rpsT (SDY_0045): 30S ribosomal subunit protein S20 [K02968]
  rpsU (SDY_3249): 30S ribosomal subunit protein S21 [K02970]
  rplA (SDY_3744): 50S ribosomal subunit protein L1 [K02863]
  rplB (SDY_3493): 50S ribosomal subunit protein L2 [K02886]
  rplC (SDY_3496): 50S ribosomal subunit protein L3 [K02906]
  rplD (SDY_3495): 50S ribosomal subunit protein L4 [K02926]
  rplE (SDY_3484): 50S ribosomal subunit protein L5 [K02931]
  rplF (SDY_3481): 50S ribosomal subunit protein L6 [K02933]
  rplL (SDY_3742): 50S ribosomal subunit protein L7/L12 [K02935]
  rplI (SDY_4372): 50S ribosomal subunit protein L9 [K02939]
  rplJ (SDY_3743): 50S ribosomal subunit protein L10 [K02864]
  rplK (SDY_3745): 50S ribosomal subunit protein L11 [K02867]
  rplM (SDY_3407): 50S ribosomal subunit protein L13 [K02871]
  rplN (SDY_3486): 50S ribosomal subunit protein L14 [K02874]
  rplO (SDY_3477): 50S ribosomal subunit protein L15 [K02876]
  rplP (SDY_3489): 50S ribosomal subunit protein L16 [K02878]
  rplQ (SDY_3470): 50S ribosomal subunit protein L17 [K02879]
  rplR (SDY_3480): 50S ribosomal subunit protein L18 [K02881]
  rplS (SDY_2780): 50S ribosomal subunit protein L19 [K02884]
  rplT (SDY_1811): 50S ribosomal subunit protein L20 [K02887]
  rplU (SDY_3367): 50S ribosomal subunit protein L21 [K02888]
  rplV (SDY_3491): 50S ribosomal subunit protein L22 [K02890]
  rplW (SDY_3494): 50S ribosomal subunit protein L23 [K02892]
  rplX (SDY_3485): 50S ribosomal subunit protein L24 [K02895]
  rplY (SDY_0894): 50S ribosomal subunit protein L25 [K02897]
  rpmA (SDY_3366): 50S ribosomal subunit protein L27 [K02899]
  rpmB (SDY_4067): 50S ribosomal subunit protein L28 [K02902]
  rpmC (SDY_3488): 50S ribosomal subunit protein L29 [K02904]
  rpmD (SDY_3478): 50S ribosomal subunit protein L30 [K02907]
  rpmE (SDY_3801): 50S ribosomal subunit protein L31 [K02909]
  rpmF (SDY_2061): 50S ribosomal subunit protein L32 [K02911]
  rpmG (SDY_4066): 50S ribosomal subunit protein L33 [K02913]
  rpmH (SDY_4185): 50S ribosomal subunit protein L34 [K02914]
  rpmI (SDY_1812): 50S ribosomal subunit protein [K02916]
  rpmJ (SDY_3475): 50S ribosomal subunit protein L36 [K02919]
  rrsH (SDY_0220): 16S ribosomal RNA [K01977]
  rrsG (SDY_2834): 16S ribosomal RNA [K01977]
  rrsD (SDY_3455): 16S ribosomal RNA [K01977]
  rrsC (SDY_3719): 16S ribosomal RNA [K01977]
  rrsA (SDY_3760): 16S ribosomal RNA [K01977]
  rrsB (SDY_3894): 16S ribosomal RNA [K01977]
  rrsE (SDY_3991): 16S ribosomal RNA [K01977]
  rrlH (SDY_0223): 23S ribosomal RNA [K01980]
  rrlG (SDY_2832): 23S ribosomal RNA [K01980]
  rrlD (SDY_3452): 23S ribosomal RNA [K01980]
  rrlC (SDY_3717): 23S ribosomal RNA [K01980]
  rrlA (SDY_3758): 23S ribosomal RNA [K01980]
  rrlB (SDY_3891): 23S ribosomal RNA [K01980]
  rrlE (SDY_3989): 23S ribosomal RNA [K01980]
  rrfH (SDY_0224): 5S ribosomal RNA [K01985]
  rrfG (SDY_2831): 5S ribosomal RNA [K01985]
  rrfF (SDY_3449): 5S ribosomal RNA [K01985]
  rrfD (SDY_3451): 5S ribosomal RNA [K01985]
  rrfC (SDY_3716): 5S ribosomal RNA [K01985]
  rrfA (SDY_3757): 5S ribosomal RNA [K01985]
  rrfB (SDY_3890): 5S ribosomal RNA [K01985]
  rrfE (SDY_3988): 5S ribosomal RNA [K01985]

The pathway described above: Ribosome - Shigella dysenteriae Sd197
KEGG pathway sdy03010
Class: Genetic Information Processing > Translation
